# Cardiolipin Biosynthesis CL(15:0/i-22:0/24:0/24:0) (SMP0205638)

Organism: Homo sapiens
Category: Metabolite Pathway / Metabolic

## Summary
Cardiolipin (CL) is an important component of the inner mitochondrial membrane where it constitutes about 20% of the total lipid composition. It is essential for the optimal function of numerous enzymes that are involved in mitochondrial energy metabolism (Wikipedia). Cardiolipin biosynthesis occurs mainly in the mitochondria, but there also exists an alternative synthesis route for CDP-diacylglycerol that takes place in the endoplasmic reticulum. This second route may supplement this pathway. All membrane-localized enzymes are coloured dark green in the image. First, dihydroxyacetone phosphate (or glycerone phosphate) from glycolysis is used by the cytosolic enzyme glycerol-3-phosphate dehydrogenase [NAD(+)] to synthesize sn-glycerol 3-phosphate. Second, the mitochondrial outer membrane enzyme glycerol-3-phosphate acyltransferase esterifies an acyl-group to the sn-1 position of sn-glycerol 3-phosphate to form 1-acyl-sn-glycerol 3-phosphate (lysophosphatidic acid or LPA). Third, the enzyme 1-acyl-sn-glycerol-3-phosphate acyltransferase converts LPA into phosphatidic acid (PA or 1,2-diacyl-sn-glycerol 3-phosphate) by esterifying an acyl-group to the sn-2 position of the glycerol backbone. PA is then transferred to the inner mitochondrial membrane to continue cardiolipin synthesis. Fourth, magnesium-dependent phosphatidate cytidylyltransferase catalyzes the conversion of PA into CDP-diacylglycerol. Fifth, CDP-diacylglycerol--glycerol-3-phosphate 3-phosphatidyltransferase synthesizes phosphatidylglycerophosphate (PGP). Sixth, phosphatidylglycerophosphatase and protein-tyrosine phosphatase dephosphorylates PGP to form phosphatidylglycerol (PG). Last, cardiolipin synthase catalyzes the synthesis of cardiolipin by transferring a phosphatidyl group from a second CDP-diacylglycerol to PG. It requires a divalent metal cation cofactor.

## Reactions among these elements
1. Dihydroxyacetone phosphate + NADH => Glycerol 3-phosphate + NAD; enzyme: Glycerol-3-phosphate dehydrogenase [NAD(+)], cytoplasmic (GPD1)
2. Pentadecanoyl-CoA + Glycerol 3-phosphate => Coenzyme A + LysoPA(15:0/0:0); enzyme: Glycerol-3-phosphate acyltransferase (GPAM), glycerol-3-phosphate acyltransferase

## Proteins
Glycerol-3-phosphate dehydrogenase [NAD(+)], cytoplasmic (GPD1, P21695); 1-Acyl-sn-glycerol-3-phosphate acyltransferase epsilon (AGPAT5, Q9NUQ2); Phosphatidate cytidylyltransferase 2 (CDS2, O95674); CDP-diacylglycerol--glycerol-3-phosphate 3-phosphatidyltransferase, mitochondrial (PGS1, Q32NB8); Phosphatidylglycerophosphatase and protein-tyrosine phosphatase 1 (PTPMT1, Q8WUK0); Cardiolipin synthase (CRLS1, Q9UJA2); Glycerol-3-phosphate acyltransferase

## Genes in the diagram
GPAM

## Metabolites
CDP-DG(24:0/24:0); Coenzyme A; Cytidine monophosphate; Cytidine triphosphate; Dihydroxyacetone phosphate; Glycerol 3-phosphate; Hydrogen Ion; Isodocosanoyl-CoA; LysoPA(15:0/0:0); NAD; NADH; Pentadecanoyl-CoA; PG(16:0/16:0); Phosphate; Pyrophosphate; Water

## References
PMID 16678169, PMID 21173190, PMID 22409430, PMID 18238778, PMID 16460752, PMID 24549054, PMID 7772607, PMID 14702039, PMID 17974005